Pathway: Mismatch repair - Streptococcus agalactiae 09mas018883
KEGG pathway sagm03430
Organism: Streptococcus agalactiae 09mas018883 (Prokaryotes > Bacteria > Bacilli > Streptococcus)
Genes are placed on KEGG's reference pathway by orthology. The organism may not use every step.
Class: Genetic Information Processing > Replication and repair

[Genes]
BSA_20880: DNA mismatch repair protein MutS [K03555]
BSA_17740: Recombination inhibitory protein MutS2 [K07456]
BSA_20860: DNA mismatch repair protein MutL [K03572]
BSA_12110: ATP-dependent DNA helicase UvrD/PcrA [K03657; EC 5.6.2.4]
BSA_5840: Exodeoxyribonuclease VII large subunit [K03601; EC 3.1.11.6]
BSA_5850: Exodeoxyribonuclease VII small subunit [K03602; EC 3.1.11.6]
BSA_12860: Single-stranded-DNA-specific exonuclease RecJ [K07462; EC 3.1.-.-]
BSA_17680: Single-stranded DNA-binding protein [K03111]
BSA_2410: FIG107367: tRNA-binding protein [K03111]
BSA_10000: DNA polymerase III alpha subunit [K02337; EC 2.7.7.7]
BSA_19280: DNA polymerase III alpha subunit [K03763; EC 2.7.7.7]
BSA_20: DNA polymerase III beta subunit [K02338; EC 2.7.7.7]
BSA_9160: DNA polymerase III subunits gamma and tau [K02343; EC 2.7.7.7]
BSA_8760: DNA polymerase III delta subunit [K02340; EC 2.7.7.7]
BSA_16380: DNA polymerase III delta prime subunit [K02341; EC 2.7.7.7]
BSA_18220: DNA polymerase III epsilon subunit [K02342; EC 2.7.7.7]
BSA_13190: DNA polymerase III alpha subunit [K02342; EC 2.7.7.7]
BSA_9380: DNA ligase [K01972; EC 6.5.1.2]
